Lactobacillus pobuzihii E100301 = KCTC 13174 (Tjmoutinho/Lactobacillus): Reactions with no subsystem (part 2 of 2)
Organism: Ligilactobacillus pobuzihii E100301 = KCTC 13174
283 reactions and 208 genes.

129. 10-Formyltetrahydrofolate:L-glutamate ligase (ADP-forming), EC 6.3.2.12, 6.3.2.17
   ATP + L-Glutamate + 10-Formyltetrahydrofolate -> ADP + Phosphate + H+ + 10-Formyl-THF-L-glutamate  (cytosol)
   Genes: 1242253_._4_._peg_._1528 and 1242253_._4_._peg_._1528

130. methionyl aminopeptidase
   H2O + ala-L-glu-L <-> L-Glutamate + L-Alanine  (cytosol)
   Genes: (1242253_._4_._peg_._1401 or 1242253_._4_._peg_._1941) or 1242253_._4_._peg_._261

131. 4-Hydroxy-L-glutamate:2-oxoglutarate aminotransferase, EC 2.6.1.23
   2-Oxoglutarate + 4-Hydroxy-L-glutamate <-> L-Glutamate + 4-Hydroxy-2-oxoglutarate  (cytosol)
   Genes: 1242253_._4_._peg_._1313 or 1242253_._4_._peg_._229 or 1242253_._4_._peg_._563

132. gamma-glutamyltranspeptidase family protein, EC 2.3.2.2
   L-Glutamate + H+ + L-3-Cyanoalanine -> H2O + CO2 + gamma-Glutamyl-3-aminopropiononitrile  (cytosol)
   Genes: 1242253_._4_._peg_._586

133. ATP:L-glutamate 1-phosphotransferase, EC 2.7.2.13
   ATP + L-Glutamate + H+ <-> ADP + L-Glutamyl 1-phosphate  (cytosol)
   Genes: 1242253_._4_._peg_._1874

134. methionyl aminopeptidase
   H2O + ala-L-Thr-L <-> L-Alanine + L-Threonine  (cytosol)
   Genes: (1242253_._4_._peg_._1401 or 1242253_._4_._peg_._1941) or 1242253_._4_._peg_._261

135. aminopeptidase, EC 3.4.13.18
   H2O + Ala-Gln <-> L-Alanine + L-Glutamine  (cytosol)
   Genes: (1242253_._4_._peg_._1401 or 1242253_._4_._peg_._1941) or 1242253_._4_._peg_._261

136. aminopeptidase, EC 3.4.13.18
   H2O + ala-L-asp-L <-> L-Alanine + L-Aspartate  (cytosol)
   Genes: (1242253_._4_._peg_._1401 or 1242253_._4_._peg_._1941) or 1242253_._4_._peg_._261

137. aminopeptidase, EC 3.4.13.18
   H2O + Ala-His <-> L-Alanine + L-Histidine  (cytosol)
   Genes: (1242253_._4_._peg_._1401 or 1242253_._4_._peg_._1941) or 1242253_._4_._peg_._261

138. methionyl aminopeptidase
   H2O + H+ + met-L-ala-L <-> L-Alanine + L-Methionine  (cytosol)
   Genes: (1242253_._4_._peg_._1401 or 1242253_._4_._peg_._1941) or 1242253_._4_._peg_._261

139. aminopeptidase, EC 3.4.13.18
   H2O + Gly-Met <-> Glycine + L-Methionine  (cytosol)
   Genes: (1242253_._4_._peg_._1401 or 1242253_._4_._peg_._1941) or 1242253_._4_._peg_._261

140. Gly-Leu aminopeptidase, EC 3.4.11.2
   H2O + Gly-Leu <-> Glycine + L-Leucine  (cytosol)
   Genes: (1242253_._4_._peg_._1401 or 1242253_._4_._peg_._1941) or 1242253_._4_._peg_._261

141. Glycodeoxycholate amidohydrolase, EC 3.5.1.24
   H2O + Glycodeoxycholate <-> Glycine + Deoxycholate  (cytosol)
   Genes: 1242253_._4_._peg_._127 or 1242253_._4_._peg_._2211

142. methionyl aminopeptidase
   H2O + gly-asn-L <-> Glycine + L-Asparagine  (cytosol)
   Genes: (1242253_._4_._peg_._1401 or 1242253_._4_._peg_._1941) or 1242253_._4_._peg_._261

143. Taurodeoxycholate amidohydrolase, EC 3.5.1.24
   H2O + Taurodeoxycholate <-> Taurine + Deoxycholate  (cytosol)
   Genes: 1242253_._4_._peg_._127 or 1242253_._4_._peg_._2211

144. thiazole phosphate synthesis
   ATP + L-Tyrosine + L-Cysteine + 1-deoxy-D-xylulose5-phosphate -> H2O + CO2 + PPi + AMP + L-Alanine + 2 H+ + 4-Methyl-5--2-phosphoethyl-thiazole + 4-Hydroxy-benzylalcohol  (cytosol)
   Genes: 1242253_._4_._peg_._1560

145. O-Succinyl-L-homoserine succinate-lyase (adding cysteine), EC 2.5.1.48
   Succinate + H+ + Cystathionine <-> L-Cysteine + O-Succinyl-L-homoserine  (cytosol)
   Genes: 1242253_._4_._peg_._1751

146. ATP:guanidinoethyyl-methyl-phosphate phosphotransferase, EC 2.7.3.7
   ATP + Guanidinoethyl methyl phosphate <-> ADP + H+ + N'-Phosphoguanidinoethyl methyl phosphate  (cytosol)
   Genes: 1242253_._4_._peg_._2046

147. O-Succinylbenzoyl-CoA 1,4-dihydroxy-2-naphthoate-lyase, EC 4.1.3.36
   Succinylbenzoyl-CoA -> CoA + 1-4-Dihydroxy-2-naphthoate  (cytosol)
   Genes: 1242253_._4_._peg_._800

148. ATP:D-ribose-5-phosphate 1-phosphotransferase, EC 2.7.1.18
   ATP + H+ + ribose-5-phosphate <-> ADP + Ribose 1,5-bisphosphate  (cytosol)
   Genes: 1242253_._4_._peg_._1490

149. isohexadecanoyl-phosphatidate cytidylyltransferase, EC 2.7.7.41
   CTP + 1,2-diisohexadecanoyl-sn-glycerol 3-phosphate <-> PPi + H+ + CDP-1,2-diisohexadecanoylglycerol  (cytosol)
   Genes: 1242253_._4_._peg_._76

150. rxn03463, EC 2.4.99.8
   CMP-N-acetylneuraminate + GT1a <-> CMP + H+ + GQ1  (cytosol)
   Genes: 1242253_._4_._peg_._255

151. Acylneuraminyl hydrolase, EC 3.2.1.18
   Neu5Ac + GT1b <-> H2O + GQ1  (cytosol)
   Genes: 1242253_._4_._peg_._1084

152. Lactose galactohydrolase, EC 3.2.1.108, 3.2.1.23
   H2O + LACT <-> D-Glucose + Galactose  (cytosol)
   Genes: 1242253_._4_._peg_._1031 or 1242253_._4_._peg_._1997 or 1242253_._4_._peg_._1032 or 1242253_._4_._peg_._1997

153. Maltodextrin glucosidase (maltopentaose)
   H2O + Maltopentaose <-> D-Glucose + Maltotetraose  (cytosol)
   Genes: 1242253_._4_._peg_._1191 or 1242253_._4_._peg_._829

154. D-Glucose-1-phosphate:D-glucose-1-phosphate 6-phosphotransferase, EC 2.7.1.41
   2 H+ + 2 Glucose-1-phosphate <-> D-Glucose + D-glucose-1,6-biphosphate  (cytosol)
   Genes: 1242253_._4_._peg_._540

155. Maltodextrin glucosidase (maltohexaose)
   H2O + Maltohexaose <-> D-Glucose + Maltopentaose  (cytosol)
   Genes: 1242253_._4_._peg_._1191 or 1242253_._4_._peg_._829

156. Maltodextrin glucosidase (maltotetraose)
   H2O + Maltotetraose <-> D-Glucose + Amylotriose  (cytosol)
   Genes: 1242253_._4_._peg_._1191 or 1242253_._4_._peg_._829

157. D-glucose aldose-ketose-isomerase, EC 5.3.1.5
   D-Glucose <-> D-Fructose  (cytosol)
   Genes: 1242253_._4_._peg_._1906

158. ATP:D-fructose 6-phosphotransferase, EC 2.7.1.1, 2.7.1.4
   ATP + D-Fructose <-> ADP + H+ + D-fructose-6-phosphate  (cytosol)
   Genes: 1242253_._4_._peg_._853

159. ITP:D-fructose-6-phosphate 1-phosphotransferase, EC 2.7.1.11
   ITP + D-fructose-6-phosphate <-> H+ + IDP + D-fructose-1,6-bisphosphate  (cytosol)
   Genes: 1242253_._4_._peg_._2111 or 1242253_._4_._peg_._362 or 1242253_._4_._peg_._643

160. UTP:D-fructose-6-phosphate 1-phosphotransferase, EC 2.7.1.11
   UTP + D-fructose-6-phosphate <-> UDP + H+ + D-fructose-1,6-bisphosphate  (cytosol)
   Genes: 1242253_._4_._peg_._2111 or 1242253_._4_._peg_._362 or 1242253_._4_._peg_._643

161. ADP:D-fructose-6-phosphate 1-phosphotransferase, EC 2.7.1.146
   ADP + D-fructose-6-phosphate <-> AMP + 2 H+ + D-fructose-1,6-bisphosphate  (cytosol)
   Genes: 1242253_._4_._peg_._1323 or 1242253_._4_._peg_._419

162. CTP:D-fructose-6-phosphate 1-phosphotransferase, EC 2.7.1.11
   CTP + D-fructose-6-phosphate <-> H+ + CDP + D-fructose-1,6-bisphosphate  (cytosol)
   Genes: 1242253_._4_._peg_._2111 or 1242253_._4_._peg_._362 or 1242253_._4_._peg_._643

163. D-mannose-6-phosphate aldose-ketose-isomerase, EC 5.3.1.8
   D-mannose-6-phosphate <-> D-fructose-6-phosphate  (cytosol)
   Genes: 1242253_._4_._peg_._1487

164. D-glucose-6-phosphate aldose-ketose-isomerase, EC 5.3.1.9
   D-glucose-6-phosphate <-> D-fructose-6-phosphate  (cytosol)
   Genes: 1242253_._4_._peg_._1906

165. Maltodextrin glucosidase (maltoheptaose)
   H2O + Maltoheptaose <-> D-Glucose + Maltohexaose  (cytosol)
   Genes: 1242253_._4_._peg_._1191 or 1242253_._4_._peg_._829

166. beta-glucosidase (methyl-alpha-D-glucoside), EC 3.2.1.21
   H2O + alpha-Methyl-D-glucoside <-> D-Glucose + Methanol  (cytosol)
   Genes: 1242253_._4_._peg_._1084

167. beta-glucosidase, EC 3.2.1.21
   H2O + beta-Methylglucoside <-> D-Glucose + Methanol  (cytosol)
   Genes: 1242253_._4_._peg_._1084

168. Gal-beta1->3GalNAc-beta1->4Gal-beta1->4Glc-beta1->1'Cer galactohydrolase, EC 3.2.1.23
   H2O + GA1 <-> Galactose + GA2  (cytosol)
   Genes: 1242253_._4_._peg_._1997

169. rxn06752, EC 3.2.1.18
   H2O + GM2 <-> Neu5Ac + GA2  (cytosol)
   Genes: 1242253_._4_._peg_._1084

170. rxn06394, EC 3.2.1.18
   Neu5Ac + LacCer <-> H2O + GM3  (cytosol)
   Genes: 1242253_._4_._peg_._1084

171. rxn03467, EC 3.2.1.18
   H2O + GT1b <-> Neu5Ac + GD1b  (cytosol)
   Genes: 1242253_._4_._peg_._1084

172. rxn06760, EC 3.2.1.18
   Neu5Ac + GM1 <-> H2O + GD1a  (cytosol)
   Genes: 1242253_._4_._peg_._1084

173. rxn03185, EC 2.4.99.8
   CMP-N-acetylneuraminate + GD1a <-> CMP + H+ + GT1b  (cytosol)
   Genes: 1242253_._4_._peg_._255

174. rxn06759, EC 2.4.99.8
   CMP-N-acetylneuraminate + GM1 <-> CMP + H+ + GD1b  (cytosol)
   Genes: 1242253_._4_._peg_._255

175. ATP:nucleoside-phosphate phosphotransferase, EC 2.7.4.4
   ATP + Nucleoside phosphate <-> ADP + NDP  (cytosol)
   Genes: 1242253_._4_._peg_._46

176. CDP-diacylglycerol synthetase (n-C14:1), EC 2.7.7.41
   CTP + 1,2-ditetradec-7-enoyl-sn-glycerol 3-phosphate <-> PPi + H+ + CDP-1,2-ditetradec-7-enoylglycerol  (cytosol)
   Genes: 1242253_._4_._peg_._76

177. NADH dehydrogenase (menaquinone-8 & 0 protons), EC 1.6.5.3
   NADH + H+ + Menaquinone 8 -> NAD + Menaquinol 8  (cytosol)
   Genes: 1242253_._4_._peg_._350

178. quinone reductase, EC 1.6.5.2, 1.6.5.3
   NADH + H+ + 2-Demethylmenaquinone 8 -> NAD + 2-Demethylmenaquinol 8  (cytosol)
   Genes: 1242253_._4_._peg_._350

179. Glycolate oxidase
   Glycolate + 2-Demethylmenaquinone 8 <-> Glyoxalate + 2-Demethylmenaquinol 8  (cytosol)
   Genes: 1242253_._4_._peg_._996

180. Glycolate oxidase
   Glycolate + Ubiquinone-8 <-> Glyoxalate + Ubiquinol-8  (cytosol)
   Genes: 1242253_._4_._peg_._996

181. rxn02687, EC 1.1.1.379, 1.2.1.-
   NAD + (R)-Mandelate <-> NADH + H+ + Benzoylformate  (cytosol)
   Genes: 1242253_._4_._peg_._1589

182. ATP:sedoheptulose 1-phosphotransferase, EC 2.7.1.3
   ATP + Volemulose <-> ADP + Sedoheptulose 1-phosphate  (cytosol)
   Genes: 1242253_._4_._peg_._506

183. reduced-riboflavin:NAD+ oxidoreductase, EC 1.5.1.30, 1.5.1.41
   NADH + 2 H+ + Riboflavin <-> NAD + Reduced riboflavin  (cytosol)
   Genes: 1242253_._4_._peg_._803

184. 2-Acetolactate carboxy-lyase, EC 4.1.1.5
   H+ + ALCTT -> CO2 + ACTN  (cytosol)
   Genes: 1242253_._4_._peg_._1441

185. NAD kinase (dTTP), EC 2.7.1.23
   NAD + TTP <-> NADP + H+ + dTDP  (cytosol)
   Genes: 1242253_._4_._peg_._320

186. methionyl aminopeptidase
   H2O + gly-pro-L -> Glycine + L-Proline  (cytosol)
   Genes: (1242253_._4_._peg_._1401 or 1242253_._4_._peg_._1941) or 1242253_._4_._peg_._261

187. FACOAL150(anteiso), EC 6.2.1.3
   ATP + CoA + fa4 -> PPi + AMP + fa4coa  (cytosol)
   Genes: 1242253_._4_._peg_._1730

188. isotetradecanoyl-phosphatidate cytidylyltransferase, EC 2.7.7.41
   CTP + 1,2-diisotetradecanoyl-sn-glycerol 3-phosphate <-> PPi + H+ + CDP-1,2-diisotetradecanoylglycerol  (cytosol)
   Genes: 1242253_._4_._peg_._76

189. lactate oxidation, EC 1.1.2.3
   L-Lactate + Ubiquinone-8 -> Pyruvate + Ubiquinol-8  (cytosol)
   Genes: 1242253_._4_._peg_._1187 or 1242253_._4_._peg_._675

190. 2-Acetolactate pyruvate-lyase (carboxylating), EC 2.2.1.6
   TPP + ALCTT <-> Pyruvate + 2-Hydroxyethyl-ThPP  (cytosol)
   Genes: 1242253_._4_._peg_._1442

191. Biuret amidohydrolase, EC 3.5.1.84
   H2O + H+ + Biuret <-> CO2 + NH3 + Urea  (cytosol)
   Genes: 1242253_._4_._peg_._1570

192. 14-methyl-trans-pentadec-2-enoyl-ACP:NAD+ oxidoreductase (A-specific), EC 1.3.1.0
   NADH + H+ + 14-methyl-trans-pentadec-2-enoyl-ACP -> NAD + 14-methyl-pentadecanoyl-ACP  (cytosol)
   Genes: 1242253_._4_._peg_._277

193. N-Methyl-2-oxoglutaramate methylamidohydrolase, EC 3.5.1.36
   H2O + N-Methyl-2-oxoglutaramate <-> 2-Oxoglutarate + Methanamine  (cytosol)
   Genes: 1242253_._4_._peg_._1297

194. 2-oxoglutarate:[dihydrolipoyllysine-residue succinyltransferase]-lipoyllysine 2-oxidoreductase (decarboxylating, acceptor-succinylating), EC 1.2.4.2
   2-Oxoglutarate + H+ + Lipoamide <-> CO2 + S-Succinyldihydrolipoamide  (cytosol)
   Genes: 1242253_._4_._peg_._95

195. N-Methylhexanamide amidohydrolase, EC 3.5.1.39
   H2O + N-Methylhexanamide <-> Methanamine + Hexanoate  (cytosol)
   Genes: 1242253_._4_._peg_._301

196. Undecaprenyl-diphospho-N-acetylmuramoyl-(N-acetylglucosamine)-, EC 6.3.1.2
   ATP + NH3 + Undecaprenyl-diphospho-N-acetylmuramoyl-(N-acetylglucosamine)-L-alanyl-D-glutamyl-L-lysyl-D-alanyl-D-alanine -> ADP + Phosphate + H+ + Undecaprenyl-diphospho-N-acetylmuramoyl-(N-acetylglucosamine)-L-alanyl-D-glutaminyl-L-lysyl-D-alanyl-D-alanine  (cytosol)
   Genes: 1242253_._4_._peg_._44

197. 10-methyl-trans-undec-2-enoyl-ACP:NAD+ oxidoreductase (A-specific), EC 1.3.1.0
   NADH + H+ + 10-methyl-trans-undec-2-enoyl-ACP -> NAD + 10-methyl-undecanoyl-ACP  (cytosol)
   Genes: 1242253_._4_._peg_._277

198. 10-methyl-undecanoyl-ACP:malonyl-[acyl-carrier-protein] C-acyltransferase (decarboxylating), EC 2.3.1.0
   Malonyl-acyl-carrierprotein- + 10-methyl-undecanoyl-ACP -> CO2 + ACP + 12-methyl-3-oxo-tridecanoyl-ACP  (cytosol)
   Genes: (1242253_._4_._peg_._2178 or 1242253_._4_._peg_._287) and 1242253_._4_._peg_._283

199. 6-methyl-trans-hept-2-enoyl-ACP:NAD+ oxidoreductase (A-specific), EC 1.3.1.0
   NADH + H+ + 6-methyl-trans-hept-2-enoyl-ACP -> NAD + 6-methyl-heptanoyl-ACP  (cytosol)
   Genes: 1242253_._4_._peg_._277

200. 6-methyl-heptanoyl-ACP:malonyl-[acyl-carrier-protein] C-acyltransferase (decarboxylating), EC 2.3.1.0
   Malonyl-acyl-carrierprotein- + 6-methyl-heptanoyl-ACP -> CO2 + ACP + 8-methyl-3-oxo-nonanoyl-ACP  (cytosol)
   Genes: (1242253_._4_._peg_._2178 or 1242253_._4_._peg_._287) and 1242253_._4_._peg_._283

201. guanylate kinase (GMP:dATP)
   H+ + dATP + GMP <-> GDP + dADP  (cytosol)
   Genes: 1242253_._4_._peg_._46

202. rxn03282, EC 1.1.1.1
   NAD + 5beta-Cholestane-3alpha,7alpha,26-triol <-> NADH + H+ + 3alpha,7alpha-Dihydroxy-5beta-cholestan-26-al  (cytosol)
   Genes: 1242253_._4_._peg_._1609 or 1242253_._4_._peg_._1724 or 1242253_._4_._peg_._740 or 1242253_._4_._peg_._786

203. Isomaltose 6-alpha-D-glucanohydrolase, EC 3.2.1.10
   H2O + Brachiose -> 2 D-Glucose  (cytosol)
   Genes: 1242253_._4_._peg_._1191 or 1242253_._4_._peg_._829

204. RNA transcription
   -> RNA transcription  (cytosol)
   Genes: 1242253_._4_._peg_._144 and 1242253_._4_._peg_._1984 and 1242253_._4_._peg_._2132 and 1242253_._4_._peg_._2133 and 1242253_._4_._peg_._2165 and 1242253_._4_._peg_._553 and 1242253_._4_._peg_._554 and 1242253_._4_._peg_._63 and 1242253_._4_._peg_._81

205. CDP-diacylglycerol synthetase (n-C12:0), EC 2.7.7.41
   CTP + 1,2-didodecanoyl-sn-glycerol 3-phosphate <-> PPi + H+ + CDP-1,2-didodecanoylglycerol  (cytosol)
   Genes: 1242253_._4_._peg_._76

206. alpha-D-Hexose 1-phosphate 1,6-phosphomutase, EC 5.4.2.2
   alpha-D-Hexose 1-phosphate <-> alpha-D-Hexose 6-phosphate  (cytosol)
   Genes: 1242253_._4_._peg_._832

207. formaldehyde:NAD+ oxidoreductase (mycothiol-formylating), EC 1.2.1.-, 1.2.1.66
   NAD + Formaldehyde + Mycothiol <-> NADH + H+ + S-Formylmycothiol  (cytosol)
   Genes: 1242253_._4_._peg_._1589

208. Acetyl-CoA:maltose O-acetyltransferase, EC 2.3.1.79
   Acetyl-CoA + Maltose -> CoA + Acetyl-maltose  (cytosol)
   Genes: 1242253_._4_._peg_._746

209. aminopeptidase, EC 3.4.13.18
   H2O + Ala-Leu -> L-Alanine + L-Leucine  (cytosol)
   Genes: (1242253_._4_._peg_._1401 or 1242253_._4_._peg_._1941) or 1242253_._4_._peg_._261

210. Secondary_alcohol:NAD+ oxidoreductase, EC 1.1.1.1
   NAD + Secondary alcohol <-> NADH + H+ + Ketone  (cytosol)
   Genes: 1242253_._4_._peg_._1609 or 1242253_._4_._peg_._1724 or 1242253_._4_._peg_._740 or 1242253_._4_._peg_._786

211. FACOAL170(anteiso), EC 6.2.1.3
   ATP + CoA + fa12 -> PPi + AMP + fa12coa  (cytosol)
   Genes: 1242253_._4_._peg_._1730

212. Protein biosynthesis
   -> Protein biosynthesis  (cytosol)
   Genes: (1242253_._4_._peg_._1800 or 1242253_._4_._peg_._2203) and 1242253_._4_._peg_._111 and 1242253_._4_._peg_._112 and 1242253_._4_._peg_._128 and 1242253_._4_._peg_._129 and 1242253_._4_._peg_._134 and 1242253_._4_._peg_._1368 and 1242253_._4_._peg_._1374 and 1242253_._4_._peg_._141 and 1242253_._4_._peg_._142 and 1242253_._4_._peg_._1439 and 1242253_._4_._peg_._1522 and 1242253_._4_._peg_._1527 and 1242253_._4_._peg_._1555 and 1242253_._4_._peg_._1586 and 1242253_._4_._peg_._1587 and 1242253_._4_._peg_._19 and 1242253_._4_._peg_._1985 and 1242253_._4_._peg_._1993 and 1242253_._4_._peg_._1995 and 1242253_._4_._peg_._2012 and 1242253_._4_._peg_._2135 and 1242253_._4_._peg_._2136 and 1242253_._4_._peg_._2139 and 1242253_._4_._peg_._2140 and 1242253_._4_._peg_._2141 and 1242253_._4_._peg_._2142 and 1242253_._4_._peg_._2143 and 1242253_._4_._peg_._2144 and 1242253_._4_._peg_._2145 and 1242253_._4_._peg_._2146 and 1242253_._4_._peg_._2147 and 1242253_._4_._peg_._2148 and 1242253_._4_._peg_._2149 and 1242253_._4_._peg_._2150 and 1242253_._4_._peg_._2151 and 1242253_._4_._peg_._2152 and 1242253_._4_._peg_._2153 and 1242253_._4_._peg_._2154 and 1242253_._4_._peg_._2155 and 1242253_._4_._peg_._2156 and 1242253_._4_._peg_._2157 and 1242253_._4_._peg_._2158 and 1242253_._4_._peg_._2159 and 1242253_._4_._peg_._2163 and 1242253_._4_._peg_._2164 and 1242253_._4_._peg_._2166 and 1242253_._4_._peg_._2171 and 1242253_._4_._peg_._2172 and 1242253_._4_._peg_._2191 and 1242253_._4_._peg_._2193 and 1242253_._4_._peg_._2197 and 1242253_._4_._peg_._2202 and 1242253_._4_._peg_._2217 and 1242253_._4_._peg_._2218 and 1242253_._4_._peg_._2219 and 1242253_._4_._peg_._228 and 1242253_._4_._peg_._245 and 1242253_._4_._peg_._262 and 1242253_._4_._peg_._264 and 1242253_._4_._peg_._272 and 1242253_._4_._peg_._463 and 1242253_._4_._peg_._50 and 1242253_._4_._peg_._57 and 1242253_._4_._peg_._6 and 1242253_._4_._peg_._638 and 1242253_._4_._peg_._661 and 1242253_._4_._peg_._664 and 1242253_._4_._peg_._668 and 1242253_._4_._peg_._68 and 1242253_._4_._peg_._691 and 1242253_._4_._peg_._72 and 1242253_._4_._peg_._8 and 1242253_._4_._peg_._9

213. CDP-diacylglycerol synthetase (n-C16:1), EC 2.7.7.41
   CTP + 1,2-dihexadec-9-enoyl-sn-glycerol 3-phosphate <-> PPi + H+ + CDP-1,2-dihexadec-9-enoylglycerol  (cytosol)
   Genes: 1242253_._4_._peg_._76

214. anteisopentadecanoyl-phosphatidate cytidylyltransferase, EC 2.7.7.41
   CTP + 1,2-dianteisopentadecanoyl-sn-glycerol 3-phosphate <-> PPi + H+ + CDP-1,2-dianteisopentadecanoylglycerol  (cytosol)
   Genes: 1242253_._4_._peg_._76

215. fatty-acid--CoA ligase (hexadecenoate), peroxisomal
   ATP + CoA + hexadecenoate -> PPi + AMP + Hexadecenoyl-CoA  (cytosol)
   Genes: 1242253_._4_._peg_._1730

216. Maltodextrin glucosidase (dextrin)
   5 H2O + Dextrin -> 6 D-Glucose  (cytosol)
   Genes: 1242253_._4_._peg_._1191 or 1242253_._4_._peg_._829

217. UDPglucosamine 4-epimerase, EC 5.1.3.16
   UDP-glucosamine <-> UDP-galactosamine  (cytosol)
   Genes: 1242253_._4_._peg_._1013 or 1242253_._4_._peg_._1307

218. Arbutin 6-phosphate glucohydrolase, EC 3.2.1.86
   H2O + Arbutin-6P <-> D-glucose-6-phosphate + Quinol  (cytosol)
   Genes: 1242253_._4_._peg_._1026 or 1242253_._4_._peg_._1672 or 1242253_._4_._peg_._1785 or 1242253_._4_._peg_._973

219. O-Acylcarnitine acylhydrolase, EC 3.1.1.28
   H2O + O-Acylcarnitine <-> Carboxylic acid + H+ + Carnitine  (cytosol)
   Genes: 1242253_._4_._peg_._313

220. Acyl-CoA hydrolase, EC 3.1.2.18, 3.1.2.19, 3.1.2.20
   H2O + Acyl-CoA <-> CoA + Carboxylic acid + 2 H+  (cytosol)
   Genes: 1242253_._4_._peg_._1715

221. 6-phospho-beta-glucosidase
   H2O + Salicin-6P -> D-glucose-6-phosphate + Saligenin  (cytosol)
   Genes: 1242253_._4_._peg_._1026 or 1242253_._4_._peg_._1672 or 1242253_._4_._peg_._1785 or 1242253_._4_._peg_._973

222. teichuronic acid (n=45), unlinked, GalNAc-GlcA repeated
   45 UDPglucuronate + 45 UDP-N-acetyl-D-galactosamine <-> 45 UDP + 45 UMP + teichuronic acid (GlcA + GalNac, 45 repeating unit)  (cytosol)
   Genes: 1242253_._4_._peg_._1004

223. ATP:erythritol 4-phosphotransferase, EC 2.7.1.27
   ATP + Phycite <-> ADP + D-Erythritol 4-phosphate  (cytosol)
   Genes: 1242253_._4_._peg_._1701 or 1242253_._4_._peg_._571

224. 3-Oxooctodecanoyl-ACP:malonyl-[acyl-carrier-protein] C-acyltransferase (decarboxylating), EC 2.3.1.0
   hexadecanoyl-acp + Malonyl-acyl-carrierprotein- -> CO2 + ACP + 3-Oxooctodecanoyl-ACP  (cytosol)
   Genes: (1242253_._4_._peg_._2178 or 1242253_._4_._peg_._287) and 1242253_._4_._peg_._283

225. rxn04132
   H2O + 5-Hydroxyisourate -> CO2 + H+ + (R)-Allantoin  (cytosol)

226. L-Lactate dehydrogenase (menaquinone), EC 1.1.2.3
   L-Lactate + Menaquinone 8 -> Pyruvate + Menaquinol 8  (cytosol)
   Genes: 1242253_._4_._peg_._1187 or 1242253_._4_._peg_._675

227. ATP:protein-L-histidine N(pi)-phosphotransferase, EC 2.7.13.1
   ATP + Protein histidine <-> ADP + H+ + Protein N-pros-phosphohistidine  (cytosol)
   Genes: 1242253_._4_._peg_._1982 or 1242253_._4_._peg_._645

228. L-Serine hydro-lyase (adding homocysteine), EC 4.2.1.22
   L-Serine + Selenohomocysteine <-> H2O + Selenocystathionine  (cytosol)
   Genes: 1242253_._4_._peg_._1718

229. FACOAL140(ISO), EC 6.2.1.3
   ATP + CoA + fa1 -> PPi + AMP + fa1coa  (cytosol)
   Genes: 1242253_._4_._peg_._1730

230. CDP-diacylglycerol synthetase (n-C18:1), EC 2.7.7.41
   CTP + 1,2-dioctadec-11-enoyl-sn-glycerol 3-phosphate <-> PPi + H+ + CDP-1,2-dioctadec-11-enoylglycerol  (cytosol)
   Genes: 1242253_._4_._peg_._76

231. rxn06750, EC 2.4.99.8
   CMP-N-acetylneuraminate + GM2 <-> CMP + H+ + GD2  (cytosol)
   Genes: 1242253_._4_._peg_._255

232. CDP-diacylglycerol synthetase (n-C16:0), EC 2.7.7.41
   CTP + 1,2-dihexadecanoyl-sn-glycerol 3-phosphate <-> PPi + H+ + CDP-1,2-dihexadecanoylglycerol  (cytosol)
   Genes: 1242253_._4_._peg_._76

233. 4-methyl-trans-pent-2-enoyl-ACP:NAD+ oxidoreductase (A-specific), EC 1.3.1.0
   NADH + H+ + 4-methyl-trans-pent-2-enoyl-ACP -> NAD + 4-methyl-pentanoyl-ACP  (cytosol)
   Genes: 1242253_._4_._peg_._277

234. 4-methyl-pentanoyl-ACP:malonyl-[acyl-carrier-protein] C-acyltransferase (decarboxylating), EC 2.3.1.0
   Malonyl-acyl-carrierprotein- + 4-methyl-pentanoyl-ACP -> CO2 + ACP + 6-methyl-3-oxo-heptanoyl-ACP  (cytosol)
   Genes: (1242253_._4_._peg_._2178 or 1242253_._4_._peg_._287) and 1242253_._4_._peg_._283

235. 2-oxo-acid carboxy-lyase (aldehyde-forming), EC 4.1.1.1
   H+ + 2-Oxo acid <-> CO2 + RCHO  (cytosol)
   Genes: 1242253_._4_._peg_._2117

236. 12-methyl-trans-tridec-2-enoyl-ACP:NAD+ oxidoreductase (A-specific), EC 1.3.1.0
   NADH + H+ + 12-methyl-trans-tridec-2-enoyl-ACP -> NAD + 12-methyl-tridecanoyl-ACP  (cytosol)
   Genes: 1242253_._4_._peg_._277

237. 12-methyl-tridecanoyl-ACP:malonyl-[acyl-carrier-protein] C-acyltransferase (decarboxylating), EC 2.3.1.0
   Malonyl-acyl-carrierprotein- + 12-methyl-tridecanoyl-ACP -> CO2 + ACP + 14-methyl-3-oxo-pentadecanoyl-ACP  (cytosol)
   Genes: (1242253_._4_._peg_._2178 or 1242253_._4_._peg_._287) and 1242253_._4_._peg_._283

238. [Protein]-L-serine epimerase, EC 5.1.1.16
   Protein serine <-> [Protein]-D-serine  (cytosol)
   Genes: 1242253_._4_._peg_._202

239. ADP:D-ribose-5-phosphate adenylyltransferase, EC 2.7.7.35
   ADP + ribose-5-phosphate <-> Phosphate + ADPribose  (cytosol)
   Genes: 1242253_._4_._peg_._2040

240. FACOAL170(ISO), EC 6.2.1.3
   ATP + CoA + fa11 -> PPi + AMP + fa11coa  (cytosol)
   Genes: 1242253_._4_._peg_._1730

241. CMP-N-acetylneuraminate:alpha-N-acetylneuraminyl-2,3-beta-D-galactoside alpha-2,8-N-acetylneuraminyltransferase, EC 2.4.99.8
   CMP-N-acetylneuraminate + alpha-N-Acetylneuraminyl-2,3-beta-D-galactosyl-R <-> CMP + H+ + alpha-N-Acetylneuraminyl-2,8-alpha-N-acetylneuraminyl-2,3-beta-D- galactosyl-R  (cytosol)
   Genes: 1242253_._4_._peg_._255

242. Lysolecithin 2,3-acylmutase, EC 5.4.1.1
   3-Lysolecithin <-> 2-Lysolecithin  (cytosol)
   Genes: 1242253_._4_._peg_._1861 or 1242253_._4_._peg_._1890

243. FACOAL150(ISO), EC 6.2.1.3
   ATP + CoA + fa3 -> PPi + AMP + fa3coa  (cytosol)
   Genes: 1242253_._4_._peg_._1730

244. CoA,glutathione:NADP+ oxidoreductase (disulfide-forming), EC 1.8.1.10
   NADP + CoA + GSH <-> NADPH + CoA-glutathione  (cytosol)
   Genes: 1242253_._4_._peg_._945

245. isopentadecanoyl-phosphatidate cytidylyltransferase, EC 2.7.7.41
   CTP + 1,2-diisopentadecanoyl-sn-glycerol 3-phosphate <-> PPi + H+ + CDP-1,2-diisopentadecanoylglycerol  (cytosol)
   Genes: 1242253_._4_._peg_._76

246. 3-Hydroxy-2-methylpropanoate:NAD+ oxidoreductase, EC 1.1.1.31
   NAD + 3-Hydroxyisobutyrate <-> NADH + H+ + 3-Oxo-2-methylpropanoate  (cytosol)
   Genes: 1242253_._4_._peg_._1036

247. Dihydrolipoamide:NAD+ oxidoreductase, EC 1.8.1.4
   NAD + Dihydrolipoamide <-> NADH + H+ + Lipoamide  (cytosol)
   Genes: 1242253_._4_._peg_._1972

248. Glycolate oxidase
   Glycolate + Menaquinone 8 -> Glyoxalate + Menaquinol 8  (cytosol)
   Genes: 1242253_._4_._peg_._996

249. glucosyltransferase III (LPS core synthesis)
   UDP-glucose + glucosyl-galactosyl-glucosyl-inner core oligosaccharide lipid A <-> UDP + glucosyl-glucosyl-galactosyl-glucosyl-inner core oligosaccharide lipid A  (cytosol)
   Genes: 1242253_._4_._peg_._339

250. 6-phospho-beta-D-glucosyl-(1->4)-D-glucose 6-phosphoglucohydrolase, EC 3.2.1.86
   H2O + cellobiose 6-phoshate -> D-Glucose + D-glucose-6-phosphate  (cytosol)
   Genes: (1242253_._4_._peg_._1026 or 1242253_._4_._peg_._1672 or 1242253_._4_._peg_._1785 or 1242253_._4_._peg_._973) or (1242253_._4_._peg_._1026 or 1242253_._4_._peg_._1672 or 1242253_._4_._peg_._1785 or 1242253_._4_._peg_._973)

251. 8-methyl-trans-non-2-enoyl-ACP:NAD+ oxidoreductase (A-specific), EC 1.3.1.0
   NADH + H+ + 8-methyl-trans-non-2-enoyl-ACP -> NAD + 8-methyl-nonanoyl-ACP  (cytosol)
   Genes: 1242253_._4_._peg_._277

252. 8-methyl-nonanoyl-ACP:malonyl-[acyl-carrier-protein] C-acyltransferase (decarboxylating), EC 2.3.1.0
   Malonyl-acyl-carrierprotein- + 8-methyl-nonanoyl-ACP -> CO2 + ACP + 10-methyl-3-oxo-undecanoyl-ACP  (cytosol)
   Genes: (1242253_._4_._peg_._2178 or 1242253_._4_._peg_._287) and 1242253_._4_._peg_._283

253. Undecaprenyl-diphospho-N-acetylmuramoyl-(N-acetylglucosamine)-, EC 6.3.1.2
   ATP + NH3 + Undecaprenyl-diphospho-N-acetylmuramoyl--N-acetylglucosamine-L-ala-D-glu-meso-2-6-diaminopimeloyl-D-ala-D-ala -> ADP + Phosphate + H+ + Undecaprenyl-diphospho-N-acetylmuramoyl-(N-acetylglucosamine)-L-alanyl-D-glutaminyl-meso-2,6-diaminopimeloyl-D-alanyl-D-alanine  (cytosol)
   Genes: 1242253_._4_._peg_._44

254. CDP-glycerol:poly(glycerophosphate) glycerophosphotransferase, EC 2.7.8.12
   45 CDPglycerol + N-Acetyl-beta-D-mannosaminyl-1,4-N-acetyl-D- glucosaminyldiphosphoundecaprenol <-> 45 CMP + 45 H+ + Prenol-45n teichoic acid  (cytosol)
   Genes: 1242253_._4_._peg_._600

255. D-alanine-poly(phosphoribitol) ligase, EC 6.1.1.13
   45 ATP + 45 D-Alanine + Prenol-45n teichoic acid -> 45 PPi + 45 AMP + 90 H+ + Prenol-45n teichoic acid-alanine substituted  (cytosol)

256. Poly(glycerol-phosphate) alpha-glucosyltransferase, EC 2.4.1.52
   45 UDP-glucose + Prenol-45n teichoic acid -> 45 UDP + Prenol-45n teichoic acid-glucose substituted  (cytosol)

257. adenylate kinase (Inorganic triphosphate)
   AMP + Triphosphate <-> ADP + PPi  (cytosol)
   Genes: 1242253_._4_._peg_._2161

258. rxn04133
   H2O + 5-Hydroxyisourate -> CO2 + H+ + Allantoin  (cytosol)

259. hydrogen peroxide reductase (thioredoxin), EC 1.11.1.-
   H2O2 + trdrd -> 2 H2O + trdox  (cytosol)
   Genes: Thioredoxin or Thioredoxin

260. trans-Octodec-2-enoyl-ACP:NAD+ oxidoreductase (A-specific), EC 1.3.1.0
   NADH + H+ + trans-Octodec-2-enoyl-ACP -> NAD + Octodecanoyl-ACP  (cytosol)
   Genes: 1242253_._4_._peg_._277

261. CDP-diacylglycerol synthetase (n-C14:0), EC 2.7.7.41
   CTP + 1,2-ditetradecanoyl-sn-glycerol 3-phosphate <-> PPi + H+ + CDP-1,2-ditetradecanoylglycerol  (cytosol)
   Genes: 1242253_._4_._peg_._76

262. S-Alkyl-L-cysteine S-oxide alkyl-sulfenate-lyase, EC 4.4.1.4
   S-Alkyl-L-cysteine S-oxide <-> Dehydroalanine + Alkyl sulfenate  (cytosol)
   Genes: 1242253_._4_._peg_._1752

263. fatty-acid--CoA ligase (octadecenoate)
   ATP + CoA + octadecenoate -> PPi + AMP + Octadecenoyl-CoA  (cytosol)
   Genes: 1242253_._4_._peg_._1730

264. Lysophospholipase L1 (2-acylglycerophosphoglycerol, n-C18:0) (periplasm), EC 3.1.1.5
   H+ + ocdca + Glycerophosphoglycerol -> H2O + 1-Acyl-sn-glycero-3-phosphoglycerol octadecanoyl  (cytosol)

265. Phospholipase A2 (phosphatidylglycerol, n-C18:0) (periplasm), EC 3.1.1.4
   H+ + ocdca + 1-Acyl-sn-glycero-3-phosphoglycerol octadecanoyl -> H2O + Phosphatidylglycerol dioctadecanoyl  (cytosol)

266. stearoyl-cardiolipin synthase
   2 Phosphatidylglycerol dioctadecanoyl -> Glycerol + Stearoylcardiolipin (B. subtilis)  (cytosol)

267. 2-octaprenyl-6-methoxyphenol hydroxylase
   O2 + 2-Octaprenyl-6-methoxyphenol -> H2O + 2-Octaprenyl-6-methoxy-1,4-benzoquinone  (cytosol)

268. Adenosine 3',5'-bisphosphate 3'-phosphohydrolase, EC 3.1.3.7
   H2O + Adenosine 3-5-bisphosphate -> Phosphate + AMP  (cytosol)

269. trans-hexaprenyltranstransferase, EC 2.5.1.-, 2.5.1.30
   Isopentenyldiphosphate + all-trans-Hexaprenyl diphosphate -> PPi + H+ + all-trans-Heptaprenyl diphosphate  (cytosol)

270. rxn12008, EC 2.5.1.-
   Isopentenyldiphosphate + all-trans-Heptaprenyl diphosphate -> PPi + H+ + Farnesylfarnesylgeraniol  (cytosol)

271. protoporphyrinogen oxidase (anaerobic), EC 1.3.3.4
   3 Succinate + Protoporphyrin -> 3 Fumarate + ProtoporphyrinogenIX  (cytosol)

272. Lysophospholipase L2 (2-acylglycerophosphoethanolamine, n-C18:0), EC 3.1.1.5
   H+ + Glycerophosphoethanolamine + ocdca -> H2O + 2-Acyl-sn-glycero-3-phosphoethanolamine (n-C18:0)  (cytosol)

273. Phospholipase A1 (phosphatidylethanolamine, n-C18:0) (periplasm), EC 3.1.1.32
   H+ + ocdca + 2-Acyl-sn-glycero-3-phosphoethanolamine (n-C18:0) -> H2O + phosphatidylethanolamine dioctadecanoyl  (cytosol)

274. TECA4S
   H2O + 30 UDP-glucose + 30 UDP-N-acetyl-D-galactosamine -> 30 UDP + 30 H+ + 30 UMP + tcam  (cytosol)

275. 2-octaprenylphenol hydroxylase
   O2 + 2 2-Octaprenylphenol -> 2 2-Octaprenyl-6-hydroxyphenol  (cytosol)

276. (S)-2-methylbutanoyl-CoA:oxygen 2,3-oxidoreductase, EC 1.3.99.2
   2 H2O + 2 Tiglyl-CoA -> O2 + 2 2-Methylbutyryl-CoA  (cytosol)

277. L-Serine hydro-lyase (adding homocysteine), EC 4.2.1.22
   L-Serine + Homocysteine <-> H2O + Cystathionine  (cytosol)
   Genes: 1242253_._4_._peg_._1718 or 1242253_._4_._peg_._1718

278. Cystathionine L-homocysteine-lyase (deaminating), EC 4.4.1.8
   H2O + Cystathionine -> NH3 + Pyruvate + Homocysteine  (cytosol)
   Genes: 1242253_._4_._peg_._1752

279. biotin-carboxyl-carrier-protein:carbon-dioxide ligase (ADP-forming), EC 6.3.4.14
   ATP + H2CO3 + Holo-[carboxylase] <-> ADP + Phosphate + H+ + Carboxybiotin-carboxyl-carrier protein  (cytosol)
   Genes: 1242253_._4_._peg_._280 and 1242253_._4_._peg_._282 and 1242253_._4_._peg_._702

280. Acetyl-CoA:carbon-dioxide ligase (ADP-forming), EC 6.4.1.2
   Acetyl-CoA + Carboxybiotin-carboxyl-carrier protein -> Malonyl-CoA + Holo-[carboxylase]  (cytosol)
   Genes: 1242253_._4_._peg_._278 and 1242253_._4_._peg_._279

281. S-Adenosyl-L-methionine:unsaturated-phospholipid methyltransferase (methenylating), EC 2.1.1.16
   S-Adenosyl-L-methionine + Phospholipid olefinic fatty acid <-> S-Adenosyl-homocysteine + H+ + Phospholipid methylene fatty acid  (cytosol)
   Genes: 1242253_._4_._peg_._876

282. S-adenosylmethione:2-demthylmenaquinone methyltransferase (menaquinone 7)
   S-Adenosyl-homocysteine + H+ + Menaquinone 7 -> S-Adenosyl-L-methionine + 2dmmq7  (cytosol)

283. 1,4-dihydroxy-2-naphthoate octaprenyltransferase
   NADH + CO2 + PPi + H+ + 2dmmq7 -> NAD + 1-4-Dihydroxy-2-naphthoate + all-trans-Heptaprenyl diphosphate  (cytosol)